1528099.142 (emmamglass/ProbioticsAndWomensHealth): Glucosinolate biosynthesis
Organism: Lawsonella clevelandensis
6 reactions and 1 gene.
The model file names no subsystems; reactions are grouped by the subsystem or pathway that their identifiers have in BiGG, VMH, KEGG or MetaCyc, so a group may be only a fragment of its pathway.
The model names genes by KEGG entries, such as cbq:AL705_01315. These are probably homologs, not this organism's own genes.

reaction | equation | compartment | EC | gene rule | PMID
rxn13975_c: 2-(2'-methylthio)ethylmalate hydroxymutase | 2-(2'-Methylthio)ethylmalate ⇌ 3-(2'-Methylthio)ethylmalate | cytosol | 5.4.4.- | cbq:AL705_01315 | -
rxn14156_c: 2-(3'-methylthio)heptylmalate hydroxymutase | 2-(7'-Methylthio)heptylmalate ⇌ 3-(7'-Methylthio)heptylmalate | cytosol | 5.4.4.- | cbq:AL705_01315 | -
rxn14059_c: 2-(3'-methylthio)butylmalate hydroxymutase | 2-(4'-Methylthio)butylmalate ⇌ 3-(4'-Methylthio)butylmalate | cytosol | 5.4.4.- | cbq:AL705_01315 | -
rxn14278_c: 2-(3'-methylthio)pentylmalate hydroxymutase | 2-(5'-Methylthio)pentylmalate ⇌ 3-(5'-Methylthio)pentylmalate | cytosol | 5.4.4.- | cbq:AL705_01315 | -
rxn13995_c: 2-(3'-methylthio)hexylmalate hydroxymutase | 2-(6'-Methylthio)hexylmalate ⇌ 3-(6'-Methylthio)hexylmalate | cytosol | 5.4.4.- | cbq:AL705_01315 | -
rxn14248_c: 2-(3'-methylthio)propylmalate hydroxymutase | 2-(3'-Methylthio)propylmalate ⇌ 3-(3'-Methylthio)propylmalate | cytosol | 5.4.4.- | cbq:AL705_01315 | -